glucose_pkpd_v10_flat (matthiaskoenig/sbmlutils): Reactions with no subsystem
Organism: an organism or community that the file does not name
4 reactions.

1. LAC2GLC (2 lac -> glu)
   2 lactate -> glucose  (li tissue)

2. GLC2LAC (glc -> 2 lac)
   glucose -> 2 lactate  (br tissue)

3. GLC2LAC (glcRBC -> 2 lacRBC)
   glucose -> 2 lactate  (erythrocyte)

4. GLC2LAC (glcRBC -> 2 lacRBC)
   glucose -> 2 lactate  (erythrocyte)